2014_05_05_model (marichards/methanococcus): Pentose phosphate pathway
Organism: Methanococcus maripaludis S2
5 reactions and 6 genes.
The model file names no subsystems; reactions are grouped by the subsystem or pathway that their identifiers have in BiGG, VMH, KEGG or MetaCyc, so a group may be only a fragment of its pathway.

- Sedoheptulose7-phosphate + Glyceraldehyde3-phosphate <=> D-Xylulose5-phosphate + ribose-5-phosphate in the cytosol. Sedoheptulose-7-phosphate:D-glyceraldehyde-3-phosphate (EC 2.2.1.1), encoded by fig|267377.1.peg.1113 or fig|267377.1.peg.1115.
- D-Ribulose5-phosphate <=> D-Xylulose5-phosphate in the cytosol. D-Ribulose-5-phosphate 3-epimerase (EC 5.1.3.1), encoded by fig|267377.1.peg.1114.
- ATP + ribose-5-phosphate <=> AMP + PRPP in the cytosol. ATP:D-ribose-5-phosphate pyrophosphotransferase (EC 2.7.6.1), encoded by fig|267377.1.peg.410.
- ribose-5-phosphate <=> D-Ribulose5-phosphate in the cytosol. D-Ribose-5-phosphate ketol-isomerase (EC 5.3.1.6), encoded by fig|267377.1.peg.1189.
- Sedoheptulose7-phosphate + Glyceraldehyde3-phosphate <=> D-fructose-6-phosphate + D-Erythrose4-phosphate in the cytosol. Sedoheptulose-7-phosphate:D-glyceraldehyde-3-phosphate (EC 2.2.1.2), encoded by fig|267377.1.peg.1308.